Macromolecule biosynthesis in Acinetobacter baylyi ADP1
Subsystem of Acinetobacter_sp._ADP1_SEED_model (yw595/SEED), a genome-scale metabolic model of Acinetobacter baylyi ADP1. It holds 3 reactions and 103 genes.

reaction | equation | compartment | EC | gene rule | PMID
Protein biosynthesis | => Protein biosynthesis | cytosol | - | (peg.1217 and peg.736 and peg.737 and peg.738 and peg.1514 and peg.850 and peg.851 and peg.2757 and peg.2758 and peg.2762 and peg.2763 and peg.1208 and peg.1209 and peg.1026 and peg.2770 and peg.2614 and peg.2813 and peg.2169 and peg.504 and peg.2034 and peg.2035 and peg.2036 and peg.1079 and peg.2750 and peg.3283 and peg.204 and peg.3325 and peg.838 and peg.2665 and peg.640 and peg.1087 and peg.573 and peg.2961 and peg.2962 and peg.2892 and peg.2894 and peg.2895 and peg.2896 and peg.2897 and peg.2899 and peg.2900 and peg.2901 and peg.2902 and peg.2903 and peg.2904 and peg.2905 and peg.2906 and peg.2907 and peg.2908 and peg.2909 and peg.2910 and peg.2911 and peg.2912 and peg.2913 and peg.2914 and peg.2915 and peg.2916 and peg.2917 and peg.2918 and peg.2919 and peg.322 and peg.47 and peg.719 and peg.720 and peg.721 and peg.3052 and peg.2680 and peg.2732 and peg.2733 and peg.952 and peg.691 and peg.2998 and peg.254 and peg.3001 and peg.2668 and peg.2669) or (peg.1217 and peg.736 and peg.737 and peg.738 and peg.1514 and peg.850 and peg.851 and peg.2757 and peg.2758 and peg.2762 and peg.2763 and peg.1208 and peg.1209 and peg.1601 and peg.2770 and peg.2614 and peg.2813 and peg.2169 and peg.504 and peg.2034 and peg.2035 and peg.2036 and peg.1079 and peg.2750 and peg.3283 and peg.204 and peg.3325 and peg.838 and peg.2665 and peg.640 and peg.1087 and peg.573 and peg.2961 and peg.2962 and peg.2892 and peg.2894 and peg.2895 and peg.2896 and peg.2897 and peg.2899 and peg.2900 and peg.2901 and peg.2902 and peg.2903 and peg.2904 and peg.2905 and peg.2906 and peg.2907 and peg.2908 and peg.2909 and peg.2910 and peg.2911 and peg.2912 and peg.2913 and peg.2914 and peg.2915 and peg.2916 and peg.2917 and peg.2918 and peg.2919 and peg.322 and peg.47 and peg.719 and peg.720 and peg.721 and peg.3052 and peg.2680 and peg.2732 and peg.2733 and peg.952 and peg.691 and peg.2998 and peg.254 and peg.3001 and peg.2668 and peg.2669) | -
DNA replication | => DNA replication | cytosol | - | peg.1982 and peg.960 and peg.2815 and peg.832 and peg.833 and peg.1201 and peg.758 and peg.760 and peg.438 and peg.3249 and peg.2424 and peg.2636 and peg.3116 and peg.2405 and peg.3202 | -
RNA transcription | => RNA transcription | cytosol | - | peg.2655 and peg.722 and peg.723 and peg.240 and peg.2999 and peg.2358 and peg.882 and peg.2184 and peg.3324 and peg.2893 and peg.2663 | -

Genes: peg.1217, peg.736, peg.737, peg.738, peg.1514, peg.850, peg.851, peg.2757, peg.2758, peg.2762, peg.2763, peg.1208, peg.1209, peg.1026, peg.2770, peg.2614, peg.2813, peg.2169, peg.504, peg.2034, peg.2035, peg.2036, peg.1079, peg.2750, peg.3283, peg.204, peg.3325, peg.838, peg.2665, peg.640, peg.1087, peg.573, peg.2961, peg.2962, peg.2892, peg.2894, peg.2895, peg.2896, peg.2897, peg.2899, peg.2900, peg.2901, peg.2902, peg.2903, peg.2904, peg.2905, peg.2906, peg.2907, peg.2908, peg.2909, peg.2910, peg.2911, peg.2912, peg.2913, peg.2914, peg.2915, peg.2916, peg.2917, peg.2918, peg.2919, peg.322, peg.47, peg.719, peg.720, peg.721, peg.3052, peg.2680, peg.2732, peg.2733, peg.952, peg.691, peg.2998, peg.254, peg.3001, peg.2668, peg.2669, peg.1601, peg.1982, peg.960, peg.2815, peg.832, peg.833, peg.1201, peg.758, peg.760, peg.438, peg.3249, peg.2424, peg.2636, peg.3116, peg.2405, peg.3202, peg.2655, peg.722, peg.723, peg.240, peg.2999, peg.2358, peg.882, peg.2184, peg.3324, peg.2893, peg.2663